filtered-Reactions.tbl (DriesClose/Validation-PaRMMoSaHN): S-(6-hydroxy-4-methylhexan-4-yl)-L-cysteinylglycine degradation
Organism: an organism or community that the file does not name
7 reactions and 3 genes.

reaction | equation | compartment | EC | gene rule | PMID
L-Cysteine hydrogen-sulfide-lyase (deaminating; pyruvate-forming) | H2O + L-Cysteine => Pyruvate + H+ + NH3 + H2S | cytosol | 4.4.1.1, 4.2.1.15 | KMAKEL_01360 or KMAKEL_02960 or KMAKEL_12675 | -
L-Cystine L-Cysteine-lyase (deaminating) | H2O + L-Cystine <=> Pyruvate + NH3 + Thiocysteine | cytosol | 4.4.1.1, 4.2.1.15 | KMAKEL_01360 or KMAKEL_02960 or KMAKEL_12675 | -
Cystathionine L-homocysteine-lyase (deaminating) | H2O + Cystathionine => Pyruvate + NH3 + Homocysteine | cytosol | 4.4.1.13, 4.4.1.6, 4.4.1.8 | KMAKEL_01360 or KMAKEL_12675 | -
Selenocystathionine L-homocysteine-lyase (deaminating) | H2O + Selenocystathionine => Pyruvate + NH3 + Selenohomocysteine | cytosol | 4.4.1.13, 4.4.1.6, 4.4.1.8 | KMAKEL_01360 or KMAKEL_12675 | -
S-Alkyl-L-cysteine alkylthiol-lyase (deaminating) | H+ + H2O + S-Alkyl-L-cysteine => Pyruvate + NH3 + Alkyl thiol | cytosol | 4.4.1.13, 4.4.1.6, 4.4.1.8 | KMAKEL_01360 or KMAKEL_12675 | -
RS-CH2-CH(NH3+)COO- thiol-lyase (deaminating) | H+ + H2O + S-Aryl-L-cysteine => Pyruvate + NH3 + RSH | cytosol | 4.4.1.13, 4.4.1.6, 4.4.1.8 | KMAKEL_01360 or KMAKEL_12675 | -
L-cystathionine L-homocysteine-lyase (deaminating; pyruvate-forming) | H2O + (2R)-2-azaniumyl-4-{[(2R)-2-azaniumyl-2-carboxylatoethyl]sulfanyl}butanoate => Pyruvate + NH3 + Homocysteine | cytosol | 4.4.1.13, 4.4.1.6, 4.4.1.8 | KMAKEL_01360 or KMAKEL_12675 | -

Genes: KMAKEL_01360, KMAKEL_02960, KMAKEL_12675